Aminosugars metabolism in an organism or community that the file does not name
Subsystem of rBioNetDB (TheMEMOLab/SalmonMicrobialGenomeAtlas_SMGA), a genome-scale metabolic model of an organism or community that the file does not name. It holds 3 reactions.
The model file names no subsystems; reactions are grouped by the subsystem or pathway that their identifiers have in BiGG, VMH, KEGG or MetaCyc, so a group may be only a fragment of its pathway.

1. Phosphoacetylglucosamine mutase, EC 5.4.2.3
   N-Acetyl-D-glucosamine 6-phosphate <-> N-Acetyl-D-glucosamine 1-phosphate  (cytosol)

2. Beta-N-acetylhexosaminidase, cytosol, EC 3.2.1.52
   H2O + N,N'-diacetylchitobiose <-> 2 N-Acetyl-D-glucosamine  (cytosol)

3. UDP N acetylglucosamine 4 epimerase, EC 5.1.3.2, 5.1.3.7
   UDP-N-acetyl-D-glucosamine <-> UDP-N-acetyl-D-galactosamine  (cytosol)